Pathway: Amino sugar and nucleotide sugar metabolism - Thalassotalea sp. LPB0316
KEGG pathway thab00520
Organism: Thalassotalea sp. LPB0316 (Prokaryotes > Bacteria > other Gammaproteobacteria > Thalassotalea)
Projected from a reference pathway through KEGG orthologs, so not all of it need apply to this organism.
Class: Metabolism > Glycan biosynthesis and metabolism

## UDP-GlcNAc biosynthesis, prokaryotes, Fru-6P => UDP-GlcNAc (module M00909, complete in this genome)
1. D-Fructose 6-phosphate => D-Glucosamine 6-phosphate. L-Glutamine + D-Fructose 6-phosphate <=> L-Glutamate + D-Glucosamine 6-phosphate (R00768, EC 2.6.1.16). Catalysed by glutamine---fructose-6-phosphate transaminase (isomerizing): glmS (LP316_03420), LP316_14730.
2. D-Glucosamine 6-phosphate <=> alpha-D-Glucosamine 1-phosphate. alpha-D-Glucosamine 1-phosphate <=> D-Glucosamine 6-phosphate (R02060, EC 5.4.2.10). Catalysed by phosphoglucosamine mutase: glmM (LP316_13185).
3. alpha-D-Glucosamine 1-phosphate => N-Acetyl-alpha-D-glucosamine 1-phosphate. Acetyl-CoA + alpha-D-Glucosamine 1-phosphate <=> CoA + N-Acetyl-alpha-D-glucosamine 1-phosphate (R05332, EC 2.3.1.157). Catalysed by bifunctional UDP-N-acetylglucosamine pyrophosphorylase / glucosamine-1-phosphate N-acetyltransferase: glmU (LP316_03435).
4. N-Acetyl-alpha-D-glucosamine 1-phosphate => UDP-N-acetyl-alpha-D-glucosamine. UTP + N-Acetyl-alpha-D-glucosamine 1-phosphate <=> Diphosphate + UDP-N-acetyl-alpha-D-glucosamine (R00416, EC 2.7.7.23). Catalysed by bifunctional UDP-N-acetylglucosamine pyrophosphorylase / glucosamine-1-phosphate N-acetyltransferase: glmU.

## UDP-MurNAc biosynthesis, anhMurNAc => UDP-MurNAc (module M00996, complete in this genome)
1. 1,6-Anhydro-N-acetyl-beta-muramate => N-Acetylmuramic acid 6-phosphate. ATP + 1,6-Anhydro-N-acetyl-beta-muramate + H2O <=> ADP + N-Acetylmuramic acid 6-phosphate (R12755, EC 2.7.1.170). Catalysed by anhydro-N-acetylmuramic acid kinase: LP316_01790.
2. N-Acetylmuramic acid 6-phosphate => N-Acetylmuramate. N-Acetylmuramic acid 6-phosphate + H2O <=> N-Acetylmuramate + Orthophosphate (R11785, EC 3.1.3.105). Catalysed by N-acetyl-D-muramate 6-phosphate phosphatase: LP316_10660.
3. N-Acetylmuramate => N-Acetylmuramic acid alpha-1-phosphate. N-Acetylmuramate + ATP <=> N-Acetylmuramic acid alpha-1-phosphate + ADP (R11024, EC 2.7.1.221). Catalysed by N-acetylmuramate 1-kinase: LP316_04915.
4. N-Acetylmuramic acid alpha-1-phosphate => UDP-N-acetylmuramate. N-Acetylmuramic acid alpha-1-phosphate + UTP <=> UDP-N-acetylmuramate + Diphosphate (R11025, EC 2.7.7.99). Catalysed by N-acetyl-alpha-D-muramate 1-phosphate uridylyltransferase: LP316_04920.

## UDP-Glc biosynthesis, Glc => UDP-Glc (module M00549, complete in this genome)
1. alpha-D-Glucose => alpha-D-Glucose 6-phosphate. ATP + alpha-D-Glucose <=> ADP + alpha-D-Glucose 6-phosphate (R01786, EC 2.7.1.2). Catalysed by glucokinase: LP316_11105.
2. alpha-D-Glucose 6-phosphate <=> D-Glucose 1-phosphate. D-Glucose 1-phosphate <=> alpha-D-Glucose 6-phosphate (R00959, EC 5.4.2.2). Catalysed by phosphoglucomutase: LP316_08150.
3. D-Glucose 1-phosphate <=> UDP-glucose. UTP + D-Glucose 1-phosphate <=> Diphosphate + UDP-glucose (R00289, EC 2.7.7.9). Catalysed by UTP--glucose-1-phosphate uridylyltransferase: galU (LP316_08570).

## UDP-MurNAc biosynthesis, Fru-6P => UDP-MurNAc (module M00995, partly present)
1. D-Fructose 6-phosphate => D-Glucosamine 6-phosphate. Reaction R00768 (glmS, LP316_14730), as in step 1 of module M00909.
2. D-Glucosamine 6-phosphate <=> alpha-D-Glucosamine 1-phosphate. Reaction R02060 (glmM), as in step 2 of module M00909.
3. alpha-D-Glucosamine 1-phosphate => N-Acetyl-alpha-D-glucosamine 1-phosphate. Reaction R05332 (glmU), as in step 3 of module M00909.
4. N-Acetyl-alpha-D-glucosamine 1-phosphate => UDP-N-acetyl-alpha-D-glucosamine. Reaction R00416 (glmU), as in step 4 of module M00909.
5. UDP-N-acetyl-alpha-D-glucosamine => UDP-N-acetyl-3-(1-carboxyvinyl)-D-glucosamine. Reaction R00660. No gene is listed for this step.
6. UDP-N-acetyl-3-(1-carboxyvinyl)-D-glucosamine => UDP-N-acetylmuramate. UDP-N-acetylmuramate + NAD+ <=> UDP-N-acetyl-3-(1-carboxyvinyl)-D-glucosamine + NADH + H+ (R03191, EC 1.3.1.98). Catalysed by UDP-N-acetylmuramate dehydrogenase: murB (LP316_02270). Alternatively: UDP-N-acetylmuramate + NADP+ <=> UDP-N-acetyl-3-(1-carboxyvinyl)-D-glucosamine + NADPH + H+ (R03192, EC 1.3.1.98). Catalysed by UDP-N-acetylmuramate dehydrogenase: murB.

## GDP-Man biosynthesis, Man => GDP-Man (module M01015, partly present)
1. D-Mannose => D-Mannose 6-phosphate. Reaction R01326. No gene is listed for this step.
2. D-Mannose 6-phosphate <=> D-Mannose 1-phosphate (R01818, EC 5.4.2.8). Catalysed by phosphomannomutase: LP316_08585.
3. D-Mannose 1-phosphate <=> GDP-mannose. GTP + D-Mannose 1-phosphate <=> Diphosphate + GDP-mannose (R00885, EC 2.7.7.13). Catalysed by mannose-1-phosphate guanylyltransferase: LP316_08580.

## Further reactions
  UDP-glucose <=> UDP-alpha-D-galactose (R00291, EC 5.1.3.2). Catalysed by UDP-glucose 4-epimerase: galE (LP316_08620).
  UDP-N-acetyl-alpha-D-glucosamine <=> UDP-N-acetyl-D-galactosamine (R00418, EC 5.1.3.7). Catalysed by UDP-N-acetylglucosamine/UDP-N-acetyl-alpha-D-glucosaminouronate 4-epimerase: tviC (LP316_08465).
  UDP-N-acetyl-alpha-D-glucosamine <=> UDP-N-acetyl-D-mannosamine (R00420, EC 5.1.3.14). Catalysed by UDP-N-acetylglucosamine 2-epimerase (non-hydrolysing): wecB (LP316_08500).
  N-Acetyl-D-glucosamine 6-phosphate => D-Glucosamine 6-phosphate. N-Acetyl-D-glucosamine 6-phosphate + H2O <=> D-Glucosamine 6-phosphate + Acetate (R02059, EC 3.5.1.25). Catalysed by N-acetylglucosamine-6-phosphate deacetylase: nagA (LP316_14735).
  N-Acetyl-D-glucosamine => N-Acetyl-alpha-D-glucosamine 1-phosphate. N-Acetyl-D-glucosamine + ATP <=> N-Acetyl-alpha-D-glucosamine 1-phosphate + ADP (R08968, EC 2.7.1.162, 2.7.1.-). Catalysed by N-acetylmuramate 1-kinase: LP316_04915.
  D-Glucosamine => D-Glucosamine 6-phosphate. ATP + D-Glucosamine <=> ADP + D-Glucosamine 6-phosphate (R01961, EC 2.7.1.8). Catalysed by glucosamine kinase: LP316_14725.
  Chitobiose => N-Acetyl-D-glucosamine. Chitobiose + H2O <=> 2 N-Acetyl-D-glucosamine (R00022, EC 3.2.1.52). Catalysed by beta-N-acetylhexosaminidase: nagZ (LP316_07475); hexosaminidase: LP316_14720.
  alpha-D-Glucose 6-phosphate <=> beta-D-Fructose 6-phosphate (R02740, EC 5.3.1.9). Catalysed by glucose-6-phosphate isomerase: pgi (LP316_05560), pgi (LP316_14705).
  alpha-D-Glucose 6-phosphate <=> D-Fructose 6-phosphate (R13199, EC 5.3.1.9). Catalysed by glucose-6-phosphate isomerase: pgi.

## Other genes on the map
  wecC (LP316_08505): UDP-N-acetyl-D-mannosamine dehydrogenase [K02472; EC 1.1.1.336]
  tviB (LP316_08460): Vi polysaccharide biosynthesis UDP-N-acetylglucosamine C-6 dehydrogenase TviB [K02474; EC 1.1.1.136, 1.1.1.-]

## Modules complete in this genome
  UDP-Glc biosynthesis, Glc => UDP-Glc (M00549)
  UDP-GlcNAc biosynthesis, prokaryotes, Fru-6P => UDP-GlcNAc (M00909)
  UDP-MurNAc biosynthesis, anhMurNAc => UDP-MurNAc (M00996)
